Transport in an organism or community that the file does not name
Subsystem of iZM363 (opencobra/m_model_collection), a genome-scale metabolic model of an organism or community that the file does not name. It holds 150 reactions.
The model file names no subsystems; reactions are grouped by the subsystem or pathway that their identifiers have in BiGG, VMH, KEGG or MetaCyc, so a group may be only a fragment of its pathway.

1. arg2
   NADP+ [no Compartment] + acgald [no Compartment] + Phosphate [no Compartment] <-> NADPH [no Compartment] + H+ [no Compartment] + N-Acetyl-L-glutamate [periplasm]

2. arg4
   ATP C10H12N5O13P3 [no Compartment] + N-Acetyl-L-glutamate [no Compartment] -> ADP C10H12N5O10P2 [no Compartment] + N-Acetyl-L-glutamate [periplasm]

3. T001
   glc-D_e [extracellular] -> glc_LSQBKTD_RSQBKT [no Compartment]

4. T004
   amet [extracellular] <-> amet [no Compartment]

5. T005
   a-5mta_e [extracellular] <-> a_5mta [no Compartment]

6. T006
   Undecaprenyl phosphate [extracellular] <-> Undecaprenyl phosphate [no Compartment]

7. T007
   s7p [extracellular] <-> s7p [no Compartment]

8. T009
   a-14aDg-n-_e [extracellular] <-> a_14aDg_n [no Compartment]

9. T010
   FMN [extracellular] <-> FMN [no Compartment]

10. T011
   etoh [no Compartment] -> etoh [extracellular]

11. T013
   h2 [no Compartment] <-> h2 [extracellular]

12. T014
   H+ [no Compartment] <-> H+ [extracellular]

13. T015
   n2 [no Compartment] <-> n2 [extracellular]

14. T017
   Acetaldehyde [extracellular] <-> Acetaldehyde [no Compartment]

15. T020
   H+ [extracellular] + ac [extracellular] <-> H+ [no Compartment] + ac [no Compartment]

16. T021
   H+ [extracellular] + alltn [extracellular] <-> H+ [no Compartment] + alltn [no Compartment]

17. T022
   ATP C10H12N5O13P3 [no Compartment] + spmd [extracellular] + H2O [no Compartment] -> spmd [no Compartment] + ADP C10H12N5O10P2 [no Compartment] + H+ [no Compartment] + Phosphate [no Compartment]

18. T023
   ATP C10H12N5O13P3 [no Compartment] + his-L_e [extracellular] + H2O [no Compartment] -> ADP C10H12N5O10P2 [no Compartment] + H+ [no Compartment] + Phosphate [no Compartment] + his_LSQBKTL_RSQBKT [no Compartment]

19. T024
   his-L_e [extracellular] + H+ [extracellular] <-> H+ [no Compartment] + his_LSQBKTL_RSQBKT [no Compartment]

20. T025
   ATP C10H12N5O13P3 [no Compartment] + ile-L_e [extracellular] + H2O [no Compartment] -> ADP C10H12N5O10P2 [no Compartment] + H+ [no Compartment] + Phosphate [no Compartment] + ile_LSQBKTL_RSQBKT [no Compartment]

21. T026
   ile-L_e [extracellular] + H+ [extracellular] <-> H+ [no Compartment] + ile_LSQBKTL_RSQBKT [no Compartment]

22. T027
   ATP C10H12N5O13P3 [no Compartment] + tsul [extracellular] + H2O [no Compartment] -> ADP C10H12N5O10P2 [no Compartment] + tsul [no Compartment] + H+ [no Compartment] + Phosphate [no Compartment]

23. T029
   H+ [extracellular] + Glycolate C2H3O3 [extracellular] <-> H+ [no Compartment] + Glycolate C2H3O3 [no Compartment]

24. T030
   ATP C10H12N5O13P3 [no Compartment] + asp-L_e [extracellular] + H2O [no Compartment] -> ADP C10H12N5O10P2 [no Compartment] + H+ [no Compartment] + Phosphate [no Compartment] + asp_LSQBKTL_RSQBKT [no Compartment]

25. T031
   asp-L_e [extracellular] + H+ [extracellular] -> H+ [no Compartment] + asp_LSQBKTL_RSQBKT [no Compartment]

26. T032
   asp-L_e [extracellular] + 2 H+ [extracellular] -> 2 H+ [no Compartment] + asp_LSQBKTL_RSQBKT [no Compartment]

27. T033
   asp-L_e [extracellular] + 3 H+ [extracellular] -> 3 H+ [no Compartment] + asp_LSQBKTL_RSQBKT [no Compartment]

28. T034
   ATP C10H12N5O13P3 [no Compartment] + fe2 [extracellular] + H2O [no Compartment] -> ADP C10H12N5O10P2 [no Compartment] + fe2 [no Compartment] + H+ [no Compartment] + Phosphate [no Compartment]

29. T035
   CO2 [extracellular] <-> CO2 [no Compartment]

30. T036
   acnam [extracellular] + H+ [extracellular] -> acnam [no Compartment] + H+ [no Compartment]

31. T037
   nac [extracellular] -> nac [no Compartment]

32. T038
   ATP C10H12N5O13P3 [no Compartment] + xyl-D_e [extracellular] + H2O [no Compartment] -> ADP C10H12N5O10P2 [no Compartment] + H+ [no Compartment] + Phosphate [no Compartment] + xyl_LSQBKTD_RSQBKT [no Compartment]

33. T039
   xyl-D_e [extracellular] + H+ [extracellular] -> H+ [no Compartment] + xyl_LSQBKTD_RSQBKT [no Compartment]

34. T041
   adn [extracellular] + H+ [extracellular] -> H+ [no Compartment] + adn [no Compartment]

35. T042
   adn [extracellular] + H+ [extracellular] <-> H+ [no Compartment] + adn [no Compartment]

36. T043
   ATP C10H12N5O13P3 [no Compartment] + chol [extracellular] + H2O [no Compartment] -> ADP C10H12N5O10P2 [no Compartment] + H+ [no Compartment] + Phosphate [no Compartment] + chol [no Compartment]

37. T044
   chol [extracellular] + H+ [extracellular] <-> H+ [no Compartment] + chol [no Compartment]

38. T045
   H+ [extracellular] + ade [extracellular] <-> H+ [no Compartment] + ade [no Compartment]

39. T046
   Indole [extracellular] + H+ [extracellular] <-> H+ [no Compartment] + Indole [no Compartment]

40. T047
   dha [extracellular] <-> dha [no Compartment]

41. T048
   ura [extracellular] + H+ [extracellular] -> ura [no Compartment] + H+ [no Compartment]

42. T049
   ura [extracellular] + H+ [extracellular] <-> ura [no Compartment] + H+ [no Compartment]

43. T050
   ala-L_e [extracellular] + ATP C10H12N5O13P3 [no Compartment] + H2O [no Compartment] -> ADP C10H12N5O10P2 [no Compartment] + ala_LSQBKTL_RSQBKT [no Compartment] + H+ [no Compartment] + Phosphate [no Compartment]

44. T051
   ala-L_e [extracellular] + H+ [extracellular] <-> ala_LSQBKTL_RSQBKT [no Compartment] + H+ [no Compartment]

45. T059
   gua [extracellular] <-> gua [no Compartment]

46. T060
   H+ [extracellular] + gua [extracellular] -> H+ [no Compartment] + gua [no Compartment]

47. T061
   hxan [extracellular] <-> hxan [no Compartment]

48. T062
   O2 [extracellular] <-> O2 [no Compartment]

49. T064
   ATP C10H12N5O13P3 [no Compartment] + val-L_e [extracellular] + H2O [no Compartment] -> ADP C10H12N5O10P2 [no Compartment] + H+ [no Compartment] + val_LSQBKTL_RSQBKT [no Compartment] + Phosphate [no Compartment]

50. T065
   val-L_e [extracellular] + H+ [extracellular] <-> H+ [no Compartment] + val_LSQBKTL_RSQBKT [no Compartment]

51. T066
   pep [no Compartment] + fru [extracellular] -> pyr [no Compartment] + f1p [no Compartment]

52. T147
   H+ [extracellular] + pyr [extracellular] <-> H+ [no Compartment] + pyr [no Compartment]

53. T067
   pep [no Compartment] + fru [extracellular] -> f6p [no Compartment] + pyr [no Compartment]

54. T068
   akg [extracellular] + H+ [extracellular] <-> akg [no Compartment] + H+ [no Compartment]

55. T069
   gly [extracellular] + H+ [extracellular] <-> H+ [no Compartment] + gly [no Compartment]

56. T118
   gly [extracellular] + H+ [extracellular] <-> H+ [no Compartment] + gly [no Compartment]

57. T072
   N-Acetyl-D-glucosamine [extracellular] + pep [no Compartment] -> pyr [no Compartment] + N-Acetyl-D-glucosamine 6-phosphate [no Compartment]

58. T077
   trp-L_e [extracellular] + H+ [extracellular] <-> trp_LSQBKTL_RSQBKT [no Compartment] + H+ [no Compartment]

59. T078
   pep [no Compartment] + man [extracellular] -> D-Mannose 6-phosphate [no Compartment] + pyr [no Compartment]

60. T079
   ATP C10H12N5O13P3 [no Compartment] + a-26dap-M_e [extracellular] + H2O [no Compartment] -> ADP C10H12N5O10P2 [no Compartment] + H+ [no Compartment] + Phosphate [no Compartment] + a-26dap[M] [no Compartment]

61. T080
   H+ [extracellular] + idon-L_e [extracellular] <-> H+ [no Compartment] + idon_LSQBKTL_RSQBKT [no Compartment]

62. T081
   H+ [extracellular] + Thymidine C10H14N2O5 [extracellular] -> H+ [no Compartment] + Thymidine C10H14N2O5 [no Compartment]

63. T082
   H+ [extracellular] + Thymidine C10H14N2O5 [extracellular] <-> H+ [no Compartment] + Thymidine C10H14N2O5 [no Compartment]

64. T084
   H+ [extracellular] + xtsn [extracellular] <-> H+ [no Compartment] + xtsn [no Compartment]

65. T085
   H+ [extracellular] + din [extracellular] -> H+ [no Compartment] + din [no Compartment]

66. T086
   lac-D_e [extracellular] + H+ [extracellular] <-> lac_LSQBKTD_RSQBKT [no Compartment] + H+ [no Compartment]

67. T087
   ATP C10H12N5O13P3 [no Compartment] + H2O [no Compartment] + Glycerol 3-phosphate [extracellular] -> ADP C10H12N5O10P2 [no Compartment] + H+ [no Compartment] + Glycerol 3-phosphate [no Compartment] + Phosphate [no Compartment]

68. T088
   Phosphate [no Compartment] + Glycerol 3-phosphate [extracellular] -> Glycerol 3-phosphate [no Compartment] + Phosphate [extracellular]

69. T089
   H+ [extracellular] + dad-2_e [extracellular] -> H+ [no Compartment] + dad_LSQBKT2_RSQBKT [no Compartment]

70. T090
   arg-L_e [extracellular] + orn_LSQBKTL_RSQBKT [no Compartment] <-> orn [extracellular] + arg_LSQBKTL_RSQBKT [no Compartment]

71. T131
   ptrc [extracellular] + orn_LSQBKTL_RSQBKT [no Compartment] <-> orn [extracellular] + ptrc [no Compartment]

72. T133
   ptrc [extracellular] + H+ [extracellular] <-> H+ [no Compartment] + ptrc [no Compartment]

73. T091
   arg-L_e [extracellular] + ATP C10H12N5O13P3 [no Compartment] + H2O [no Compartment] -> ADP C10H12N5O10P2 [no Compartment] + arg_LSQBKTL_RSQBKT [no Compartment] + H+ [no Compartment] + Phosphate [no Compartment]

74. T092
   H+ [extracellular] + duri [extracellular] -> H+ [no Compartment] + duri [no Compartment]

75. T093
   ATP C10H12N5O13P3 [no Compartment] + H2O [no Compartment] + thr-L_e [extracellular] -> ADP C10H12N5O10P2 [no Compartment] + H+ [no Compartment] + thr_LSQBKTL_RSQBKT [no Compartment] + Phosphate [no Compartment]

76. T094
   H+ [extracellular] + thr-L_e [extracellular] <-> H+ [no Compartment] + thr_LSQBKTL_RSQBKT [no Compartment]

77. T096
   2 Phosphate [no Compartment] + g6p [extracellular] -> g6p [no Compartment] + 2 Phosphate [extracellular]

78. T099
   ATP C10H12N5O13P3 [no Compartment] + H2O [no Compartment] + glu-L_e [extracellular] -> ADP C10H12N5O10P2 [no Compartment] + H+ [no Compartment] + glu_LSQBKTL_RSQBKT [no Compartment] + Phosphate [no Compartment]

79. T071
   glu-L_e [extracellular] + a_4abut [no Compartment] <-> a-4abut_e [extracellular] + glu_LSQBKTL_RSQBKT [no Compartment]

80. T070
   a-4abut_e [extracellular] + H+ [extracellular] -> H+ [no Compartment] + a_4abut [no Compartment]

81. T100
   H+ [extracellular] + glu-L_e [extracellular] <-> H+ [no Compartment] + glu_LSQBKTL_RSQBKT [no Compartment]

82. T102
   H+ [extracellular] + csn [extracellular] -> H+ [no Compartment] + csn [no Compartment]

83. T103
   Urea CH4N2O [extracellular] <-> Urea CH4N2O [no Compartment]

84. T104
   ATP C10H12N5O13P3 [no Compartment] + Maltotriose C18H32O16 [extracellular] + H2O [no Compartment] -> Maltotriose C18H32O16 [no Compartment] + ADP C10H12N5O10P2 [no Compartment] + H+ [no Compartment] + Phosphate [no Compartment]

85. T105
   gsn [extracellular] + H+ [extracellular] -> gsn [no Compartment] + H+ [no Compartment]

86. T106
   D-Mannose 6-phosphate [extracellular] + 2 Phosphate [no Compartment] -> D-Mannose 6-phosphate [no Compartment] + 2 Phosphate [extracellular]

87. T109
   ins [extracellular] + H+ [extracellular] -> ins [no Compartment] + H+ [no Compartment]

88. T110
   ins [extracellular] + H+ [extracellular] <-> ins [no Compartment] + H+ [no Compartment]

89. T111
   cytd [extracellular] + H+ [extracellular] -> H+ [no Compartment] + cytd [no Compartment]

90. T112
   cytd [extracellular] + H+ [extracellular] <-> H+ [no Compartment] + cytd [no Compartment]

91. T113
   ATP C10H12N5O13P3 [no Compartment] + H2O [no Compartment] + gal [extracellular] -> ADP C10H12N5O10P2 [no Compartment] + H+ [no Compartment] + gal [no Compartment] + Phosphate [no Compartment]

92. T114
   H+ [extracellular] + gal [extracellular] -> H+ [no Compartment] + gal [no Compartment]

93. T117
   ala-D_e [extracellular] + H+ [extracellular] <-> ala_LSQBKTD_RSQBKT [no Compartment] + H+ [no Compartment]

94. T121
   ATP C10H12N5O13P3 [no Compartment] + H2O [no Compartment] + leu-L_e [extracellular] -> ADP C10H12N5O10P2 [no Compartment] + H+ [no Compartment] + leu_LSQBKTL_RSQBKT [no Compartment] + Phosphate [no Compartment]

95. T122
   H+ [extracellular] + leu-L_e [extracellular] <-> H+ [no Compartment] + leu_LSQBKTL_RSQBKT [no Compartment]

96. T123
   ATP C10H12N5O13P3 [no Compartment] + arab-L_e [extracellular] + H2O [no Compartment] -> ADP C10H12N5O10P2 [no Compartment] + arab_LSQBKTL_RSQBKT [no Compartment] + H+ [no Compartment] + Phosphate [no Compartment]

97. T124
   arab-L_e [extracellular] + H+ [extracellular] <-> arab_LSQBKTL_RSQBKT [no Compartment] + H+ [no Compartment]

98. T125
   dgsn [extracellular] + H+ [extracellular] -> H+ [no Compartment] + dgsn [no Compartment]

99. T126
   phe-L_e [extracellular] + H+ [extracellular] <-> H+ [no Compartment] + phe_LSQBKTL_RSQBKT [no Compartment]

100. T128
   uri [extracellular] + H+ [extracellular] -> uri [no Compartment] + H+ [no Compartment]

101. T129
   uri [extracellular] + H+ [extracellular] <-> uri [no Compartment] + H+ [no Compartment]

102. T130
   ATP C10H12N5O13P3 [no Compartment] + gln-L_e [extracellular] + H2O [no Compartment] -> ADP C10H12N5O10P2 [no Compartment] + H+ [no Compartment] + gln_LSQBKTL_RSQBKT [no Compartment] + Phosphate [no Compartment]

103. T132
   ATP C10H12N5O13P3 [no Compartment] + ptrc [extracellular] + H2O [no Compartment] -> ADP C10H12N5O10P2 [no Compartment] + H+ [no Compartment] + Phosphate [no Compartment] + ptrc [no Compartment]

104. T134
   tyr-L_e [extracellular] + H+ [extracellular] <-> H+ [no Compartment] + tyr_LSQBKTL_RSQBKT [no Compartment]

105. T165
   tyr-L_e [extracellular] + H+ [extracellular] <-> H+ [no Compartment] + tyr_LSQBKTL_RSQBKT [no Compartment]

106. T135
   xan [extracellular] <-> xan [no Compartment]

107. T136
   xan [extracellular] + H+ [extracellular] -> xan [no Compartment] + H+ [no Compartment]

108. T138
   H+ [extracellular] + ser-D_e [extracellular] <-> H+ [no Compartment] + ser_LSQBKTL_RSQBKT [no Compartment]

109. T141
   ATP C10H12N5O13P3 [no Compartment] + H2O [no Compartment] + pro-L_e [extracellular] -> ADP C10H12N5O10P2 [no Compartment] + pro_LSQBKTL_RSQBKT [no Compartment] + H+ [no Compartment] + Phosphate [no Compartment]

110. T142
   H+ [extracellular] + pro-L_e [extracellular] <-> pro_LSQBKTL_RSQBKT [no Compartment] + H+ [no Compartment]

111. T143
   ATP C10H12N5O13P3 [no Compartment] + H2O [no Compartment] + cys-L_e [extracellular] -> cys_LSQBKTL_RSQBKT [no Compartment] + ADP C10H12N5O10P2 [no Compartment] + H+ [no Compartment] + Phosphate [no Compartment]

112. T144
   glcn [extracellular] + H+ [extracellular] <-> glcn [no Compartment] + H+ [no Compartment]

113. T145
   ATP C10H12N5O13P3 [no Compartment] + H2O [no Compartment] + asn-L_e [extracellular] -> ADP C10H12N5O10P2 [no Compartment] + H+ [no Compartment] + asn_LSQBKTL_RSQBKT [no Compartment] + Phosphate [no Compartment]

114. T146
   H+ [extracellular] + asn-L_e [extracellular] <-> H+ [no Compartment] + asn_LSQBKTL_RSQBKT [no Compartment]

115. T148
   ATP C10H12N5O13P3 [no Compartment] + H2O [no Compartment] + so4 [extracellular] -> ADP C10H12N5O10P2 [no Compartment] + so4 [no Compartment] + H+ [no Compartment] + Phosphate [no Compartment]

116. T150
   H+ [extracellular] + mal [extracellular] -> mal [no Compartment] + 2 H+ [no Compartment]

117. T151
   3 H+ [extracellular] + mal [extracellular] -> mal [no Compartment] + 3 H+ [no Compartment]

118. T154
   2 H+ [extracellular] + fum [extracellular] -> 2 H+ [no Compartment] + fum [no Compartment]

119. T057
   succ [no Compartment] + fum [extracellular] <-> succ [extracellular] + fum [no Compartment]

120. T156
   succ [no Compartment] + fum [extracellular] <-> succ [extracellular] + fum [no Compartment]

121. T012
   succ [no Compartment] <-> succ [extracellular]

122. T053
   ATP C10H12N5O13P3 [no Compartment] + succ [extracellular] + H2O [no Compartment] -> ADP C10H12N5O10P2 [no Compartment] + succ [no Compartment] + H+ [no Compartment] + Phosphate [no Compartment]

123. T052
   succ [no Compartment] + cit [extracellular] -> cit [no Compartment] + succ [extracellular]

124. T054
   succ [extracellular] + 2 H+ [extracellular] -> succ [no Compartment] + 2 H+ [no Compartment]

125. T056
   succ [no Compartment] + H+ [no Compartment] -> succ [extracellular] + H+ [extracellular]

126. T055
   succ [extracellular] + 3 H+ [extracellular] -> succ [no Compartment] + 3 H+ [no Compartment]

127. T058
   succ [no Compartment] + tartr-L_e [extracellular] <-> tartr_LSQBKTL_RSQBKT [no Compartment] + succ [extracellular]

128. T083
   succ [no Compartment] + tartr-L_e [extracellular] <-> tartr_LSQBKTL_RSQBKT [no Compartment] + succ [extracellular]

129. T137
   succ [no Compartment] + cit [extracellular] -> cit [no Compartment] + succ [extracellular]

130. T155
   3 H+ [extracellular] + fum [extracellular] -> 3 H+ [no Compartment] + fum [no Compartment]

131. T157
   ATP C10H12N5O13P3 [no Compartment] + rib-D_e [extracellular] + H2O [no Compartment] -> ADP C10H12N5O10P2 [no Compartment] + H+ [no Compartment] + Phosphate [no Compartment] + rib_LSQBKTD_RSQBKT [no Compartment]

132. T158
   dcyt [extracellular] + H+ [extracellular] -> H+ [no Compartment] + dcyt [no Compartment]

133. T159
   fru [extracellular] -> fru [no Compartment]

134. T160
   a_5mthf [no Compartment] <-> a-5mthf_e [extracellular]

135. cofact14
   NADH [no Compartment] + 2 H+ [extracellular] + NADP+ [no Compartment] -> NAD+ [no Compartment] + NADPH [no Compartment] + 2 H+ [no Compartment]

136. resp17
   ATP C10H12N5O13P3 [no Compartment] + H+ [no Compartment] + H2O [no Compartment] -> ADP C10H12N5O10P2 [no Compartment] + H+ [extracellular] + Phosphate [no Compartment]

137. T161
   H2O [extracellular] <-> H2O [no Compartment]

138. T162
   Ammonium [extracellular] <-> Ammonium [no Compartment]

139. T163
   H+ [extracellular] + Phosphate [extracellular] <-> H+ [no Compartment] + Phosphate [no Compartment]

140. T164
   ATP C10H12N5O13P3 [no Compartment] + H2O [no Compartment] + so4 [extracellular] -> ADP C10H12N5O10P2 [no Compartment] + so4 [no Compartment] + H+ [no Compartment] + Phosphate [no Compartment]

141. T166
   lys-L_e [extracellular] + H+ [extracellular] <-> lys_LSQBKTL_RSQBKT [no Compartment] + H+ [no Compartment]

142. T167
   sucr [extracellular] <-> sucr [no Compartment]

143. T168
   sbt_LSQBKTD_RSQBKT [no Compartment] <-> sbt [extracellular]

144. T169
   acin [no Compartment] <-> acin [extracellular]

145. T170
   glyc [no Compartment] <-> glyc [extracellular]

146. T171
   formate [no Compartment] -> formate [extracellular]

147. T172
   xltol [no Compartment] -> xltol [extracellular]

148. T173
   butol [no Compartment] -> butol [extracellular]

149. gal3
   gal [extracellular] -> gal [no Compartment]

150. Ttambahan
   ppACP [no Compartment] <-> met-D_e [extracellular]